Pyrimidine metabolism in Neisseria gonorrhoeae NG-k51.05
Subsystem of 1247414.3 (emmamglass/PATHGENN), a genome-scale metabolic model of Neisseria gonorrhoeae NG-k51.05. It holds 43 reactions and 39 genes.
The model file names no subsystems; reactions are grouped by the subsystem or pathway that their identifiers have in BiGG, VMH, KEGG or MetaCyc, so a group may be only a fragment of its pathway.
Gene identifiers with a prefix, such as ngo:NGO0053, appear to be sequence matches in KEGG and can belong to other species.

reaction | equation | compartment | EC | gene rule | PMID
rxn38060_c: CARBPSYN-RXN | H2CO3 + H2O + 2 ATP + L-Glutamine => Carbamoylphosphate + 2 ADP + Phosphate + L-Glutamate + 2 H+ | cytosol | 6.3.5.5 | ngo:NGO0053 or haxi:HAALTHF_04080n or ngo:NGO0048 | -
rxn35448_c: ASPCARBTRANS-RXN | L-Aspartate + Carbamoylphosphate => N-Carbamoyl-L-aspartate + Phosphate + H+ | cytosol | 2.1.3.2 | smag:AN936_04810 or ngo:NGO1876 or ngk:NGK_2390 | -
rxn35449_c: Dihydroorotase | H+ + N-Carbamoyl-L-aspartate <=> H2O + S-Dihydroorotate | cytosol | 3.5.2.3 | ngk:NGK_0392 | -
rxn31423_c: (S)-dihydroorotate:quinone oxidoreductase | S-Dihydroorotate + Chinone <=> Orotate + Quinol | cytosol | 1.3.5.2 | ngk:NGK_2521 | -
rxn01361_c: (S)-Dihydroorotate:Nad+ Oxidoreductase | NAD + S-Dihydroorotate <=> NADH + H+ + Orotate | cytosol | 1.3.1.14, 1.3.3.2 | barb:AOA66_1659 | -
rxn38243_c: OPRT | PPi + H+ + Orotidylic acid <=> PRPP + Orotate | cytosol | 2.4.2.10 | ngk:NGK_0037 | -
rxn29942_c: UMP diphosphorylase | Uracil + PRPP => PPi + H+ + UMP | cytosol | 2.4.2.9 | ngo:NGO0353 | -
rxn31059_c: Rxnqt-4150 | UMP + H2O => Uridine + Phosphate | cytosol | 3.1.3.5 | ncz:NCTC10294_01471 or vpn:A21D_00711 or hip:CGSHiEE_04680 or ngk:NGK_0724 or pib:BBD41_29180 | -
rxn32095_c: Ump Kinase | ATP + H+ + UMP <=> ADP + UDP | cytosol | 2.7.4.14, 2.7.4.22, 2.7.4.4 | ngo:NGO0605 or ngo:NGO1973 | -
rxn29952_c: 5'-Nucleotidase (Dcmp) | dCMP + H2O => Deoxycytidine + Phosphate | cytosol | 3.1.3.-, 3.1.3.5 | ncz:NCTC10294_01471 or vpn:A21D_00711 or hip:CGSHiEE_04680 or ngk:NGK_0724 or pib:BBD41_29180 | -
rxn32982_c: Cytidine-5'-Monophosphate Phosphohydrolase | CMP + H2O => Cytidine + Phosphate | cytosol | 3.1.3.5, 3.1.3.91 | ncz:NCTC10294_01471 or vpn:A21D_00711 or hip:CGSHiEE_04680 or ngk:NGK_0724 or pib:BBD41_29180 | -
rxn33550_c: ATP:UDP phosphotransferase | ATP + UDP <=> ADP + UTP | cytosol | 2.7.4.6 | ngo:NGO0597 | -
rxn33242_c: CTP synthase | H2O + ATP + L-Glutamine + UTP => ADP + Phosphate + L-Glutamate + CTP + 2 H+ | cytosol | 6.3.4.2 | ngo:NGO1212 | -
rxn32981_c: ATP:CDP phosphotransferase | ATP + CDP <=> ADP + CTP | cytosol | 2.7.4.6 | ngo:NGO0597 | -
rxn00407_c: CTP aminohydrolase | H2O + CTP + H+ <=> NH3 + UTP | cytosol | 3.5.4.13 | ngo:NGO0421 | -
rxn32058_c: Utp:Ammonia Ligase (Adp-Forming) | ATP + NH3 + UTP => ADP + Phosphate + CTP + 2 H+ | cytosol | 6.3.4.2 | ngo:NGO1212 | -
rxn00107_c: Atp:2'-Deoxy-5-Hydroxymethylcytidine-5'-Diphosphate Phosphotransferase | 2'-Deoxy-5-hydroxymethylcytidine-5'-diphosphate + ATP <=> 2'-Deoxy-5-hydroxymethylcytidine-5'-triphosphate + ADP | cytosol | 2.7.4.6 | ngo:NGO0597 | -
rxn15049_c: Cytidine-5'-Monophosphate Phosphoribohydrolase | H2O + CMP <=> Cytosine + alpha-D-Ribose 5-phosphate | cytosol | 3.2.2.10 | awd:AWOD_I_0577 | -
rxn00717_c: Cytosine aminohydrolase | H2O + H+ + Cytosine => Uracil + NH3 | cytosol | 3.5.4.1 | nma:NMA1129 | -
rxn00719_c: 5,6-Dihydrouracil:NAD+ oxidoreductase | Hydrouracil + NAD <=> NADH + H+ + Uracil | cytosol | 1.3.1.1 | cpor:BED41_04860 | -
rxn19341_c: 2',3'-Cyclic UMP 3'-nucleotidohydrolase | 2',3'-Cyclic UMP + H2O <=> 3'-UMP + H+ | cytosol | 3.1.4.16 | vpn:A21D_00711 | -
rxn17767_c: 3'-nucleotidase (3'-UMP) | H2O + 3'-UMP => Phosphate + Uridine | cytosol | 3.1.3.6 | vpn:A21D_00711 | -
rxn19340_c: 2',3'-Cyclic CMP 3'-nucleotidohydrolase | 2',3'-Cyclic CMP + H2O <=> 3'-CMP + H+ | cytosol | 3.1.4.16 | vpn:A21D_00711 | -
rxn17766_c: 3'-nucleotidase (3'-cMP) | H2O + 3'-CMP => Phosphate + Cytidine | cytosol | 3.1.3.6 | vpn:A21D_00711 | -
rxn27766_c: Cytidylate Kinase | ATP + CMP + H+ <=> ADP + CDP | cytosol | 2.7.4.14, 2.7.4.25 | ngo:NGO0605 | -
rxn30430_c: 2'-Deoxycytidine diphosphate:oxidized-thioredoxin 2'-oxidoreductase | CDP + trdrd <=> dCDP + H2O + trdox | cytosol | 1.17.4.1 | nmi:NMO_1131 or ngk:NGK_1302 | -
rxn32308_c: Dcdp Phosphotransferase | ATP + dCDP <=> dCTP + ADP | cytosol | 2.7.4.6 | ngo:NGO0597 | -
rxn32567_c: Dctp Deaminase | H2O + H+ + dCTP <=> NH3 + dUTP | cytosol | 3.5.4.13 | ngo:NGO0421 | -
rxn33340_c: Dudp Phosphotransferase | ATP + dUDP <=> dUTP + ADP | cytosol | 2.7.4.6 | ngo:NGO0597 | -
rxn32257_c: Dutp Pyrophosphatase | H2O + dUTP => PPi + 2 H+ + dUMP | cytosol | 3.6.1.19, 3.6.1.23 | ngk:NGK_0631 or ngk:NGK_0356 or gct:GC56T3_0826 | -
rxn29956_c: 5'-Nucleotidase (Dump) | dUMP + H2O => Deoxyuridine + Phosphate | cytosol | 3.1.3.5 | ncz:NCTC10294_01471 or vpn:A21D_00711 or hip:CGSHiEE_04680 or ngk:NGK_0724 or pib:BBD41_29180 | -
rxn30447_c: ATP:dUMP phosphotransferase | ATP + H+ + dUMP <=> ADP + dUDP | cytosol | 2.7.4.4, 2.7.4.9 | rpne:NCTC8284_00259 or ngo:NGO0239 | -
rxn30431_c: 2'-Deoxyuridine 5'-diphosphate:oxidized-thioredoxin | UDP + trdrd <=> dUDP + H2O + trdox | cytosol | 1.17.4.1 | nmi:NMO_1131 or ngk:NGK_1302 | -
rxn32758_c: Thioredoxin Reductase (Nadph) | trdox + NADPH + H+ <=> trdrd + NADP | cytosol | 1.6.4.5, 1.8.1.9 | sali:L593_11230 or git:C6V83_10585 or ipo:Ilyop_2474 or myv:G155_13275 or ngo:NGO0580 | -
rxn32556_c: 5,10-Methylenetetrahydrofolate:dUMP C-methyltransferase | 5-10-Methylenetetrahydrofolate + dUMP => dTMP + Dihydrofolate | cytosol | 2.1.1.45 | ngk:NGK_1590 | -
rxn29955_c: 5'-nucleotidase (dTMP) | dTMP + H2O => Thymidine + Phosphate | cytosol | 3.1.3.35, 3.1.3.5 | ncz:NCTC10294_01471 or vpn:A21D_00711 or hip:CGSHiEE_04680 or ngk:NGK_0724 or pib:BBD41_29180 | -
rxn33672_c: Thymidylate Kinase | ATP + H+ + dTMP <=> ADP + dTDP | cytosol | 2.7.4.12, 2.7.4.13, 2.7.4.9 | rpne:NCTC8284_00259 or ngo:NGO0239 | -
rxn32898_c: Dtdp Phosphotransferase | dTDP + ATP <=> TTP + ADP | cytosol | 2.7.4.6 | ngo:NGO0597 | -
rxn28376_c: Cytidylate Kinase | ATP + H+ + dCMP <=> ADP + dCDP | cytosol | 2.7.4.14, 2.7.4.25 | ngo:NGO0605 | -
rxn38244_c: ODCase | Orotidylic acid + H+ => CO2 + UMP | cytosol | 4.1.1.23 | ngo:NGO0401 | -
rxn16149_c: 3-Hydroxypropionate:Nadp+ Oxidoreductase | Hydracrylic acid + NADP <=> 3-Oxopropanoate + NADPH + H+ | cytosol | 1.1.1.-, 1.1.1.298 | ngk:NGK_0689 | -
rxn01025_c: 5-Methylcytosine aminohydrolase | 5-Methylcytosine + H2O + H+ <=> Thymine + NH3 | cytosol | 3.5.4.1 | nma:NMA1129 | -
rxn01027_c: 5,6-Dihydrothymine:NAD+ oxidoreductase | Dihydrothymine + NAD <=> NADH + H+ + Thymine | cytosol | 1.3.1.1 | cpor:BED41_04860 | -